One subsystem of Gut microbiome atlas model msp_1093, a genome-scale metabolic model of [Clostridium] sp. 27 14 (metagenomic species pangenome msp_1093): 4 reactions.
The model file names no subsystems; reactions are grouped by the subsystem or pathway that their identifiers have in BiGG, VMH, KEGG or MetaCyc, so a group may be only a fragment of its pathway.

1. 6,7-Dimethyl-8-(1-D-ribityl)lumazine:6,7-dimethyl-8-(1-D-ribityl), EC 2.5.1.9
   2 6-7-Dimethyl-8--1-D-ribityllumazine => Riboflavin + 4--1-D-Ribitylamino-5-aminouracil  (cytosol)

2. ATP:riboflavin 5'-phosphotransferase, EC 2.7.1.26
   ATP + Riboflavin => ADP + FMN  (cytosol)

3. ATP:FMN adenylyltransferase, EC 2.7.7.2
   ATP + FMN => PPi + FAD  (cytosol)

4. pyrimidine phosphatase, EC 3.1.3.-
   H2O + 5-Amino-6--5-phosphoribitylaminouracil => Phosphate + H+ + 4--1-D-Ribitylamino-5-aminouracil  (cytosol)

Subsystem: Riboflavin metabolism